One subsystem of ReconX (opencobra/cobratoolbox), a genome-scale metabolic model of an organism or community that the file does not name: 8 reactions and 4 genes.

1. RE1933, EC 3.1.1.2
   H2O + homocysteine thiolactone <=> L-homocysteine  (cytosol)
   Genes: '5444;5445;5446'

2. RE1933_Extracellular, EC 3.1.1.2
   H2O + homocysteine thiolactone <=> L-homocysteine  (extracellular space)
   Genes: '5444;5445;5446'

3. RE2156_Mitochondria, EC 2.3.1.1
   Acetyl-CoA + L-cystathionine <=> CoA + N-acetyl-L-cystathionine  (mitochondrion)
   Genes: '162417'

4. RE2223_Mitochondria, EC 2.3.1.1
   Acetyl-CoA + L-cysteine <=> CoA + N-acetyl-L-cysteine  (mitochondrion)
   Genes: '162417'

5. RE2640_Cytosol, EC 3.5.1.14
   H2O + N-Acetylmethionine <=> H+ + acetate + L-methionine  (cytosol)
   Genes: '95'

6. RE3009
   3'-Phosphoadenylyl sulfate + Reduced thioredoxin => 2 H+ + Adenosine 3',5'-bisphosphate + sulfite + Oxidized thioredoxin  (cytosol)
   Genes: ''

7. RE2030_Mitochondria, EC 2.3.1.1
   Acetyl-CoA + L-methionine <=> CoA + N-Acetylmethionine  (mitochondrion)
   Genes: '162417'

8. RE2640_Mitochondria, EC 3.5.1.14
   H2O + N-Acetylmethionine <=> H+ + acetate + L-methionine  (mitochondrion)
   Genes: '95'

Subsystem: Methionine and cysteine metabolism